Gut microbiome atlas model msp_0446c: Phosphonate and phosphinate metabolism
Organism: Oribacterium sinus (metagenomic species pangenome msp_0446c)
3 reactions.
The model file names no subsystems; reactions are grouped by the subsystem or pathway that their identifiers have in BiGG, VMH, KEGG or MetaCyc, so a group may be only a fragment of its pathway.

1. Phosphoenolpyruvate 2,3-phosphonomutase (rxn00462), EC 5.4.2.9
   Phosphoenolpyruvate => H+ + 3-Phosphonopyruvate  (cytosol)

2. 3-phosphonopyruvate carboxy-lyase (rxn02845), EC 4.1.1.82
   H+ + 3-Phosphonopyruvate => CO2 + Phosphonoacetaldehyde  (cytosol)

3. (2-Aminoethyl)phosphonate:pyruvate aminotransferase (rxn02900), EC 2.6.1.37
   Pyruvate + Ciliatine <=> L-Alanine + Phosphonoacetaldehyde  (cytosol)